Sulfur cycle - Methylobacillus flagellatus
KEGG pathway mfa01320
Organism: Methylobacillus flagellatus (Prokaryotes > Bacteria > Betaproteobacteria > Methylobacillus)
Derived from the reference map by orthology, which does not show that the pathway is active here.
Class: Pathway map

Assimilatory sulfate reduction, sulfate => H2S (module M00176, partly present)
1. Sulfate => Adenylyl sulfate. ATP + Sulfate <=> Diphosphate + Adenylyl sulfate (R00529, EC 2.7.7.4). Catalysed by sulfate adenylyltransferase subunit 1: Mfla_1674; sulfate adenylyltransferase subunit 2: Mfla_1673.
2. Adenylyl sulfate => 3'-Phosphoadenylyl sulfate. Reaction R00509. No gene is listed for this step.
3. 3'-Phosphoadenylyl sulfate => Sulfite. Thioredoxin + 3'-Phosphoadenylyl sulfate <=> Thioredoxin disulfide + Sulfite + Adenosine 3',5'-bisphosphate (R02021, EC 1.8.4.8). Catalysed by phosphoadenosine phosphosulfate reductase: Mfla_1679.
4. Sulfite => Hydrogen sulfide. Hydrogen sulfide + 3 NADP+ + 3 H2O <=> Sulfite + 3 NADPH + 3 H+ (R00858, EC 1.8.1.2). Catalysed by sulfite reductase (NADPH) flavoprotein alpha-component: Mfla_0317, Mfla_0428, Mfla_2733; sulfite reductase (NADPH) hemoprotein beta-component: Mfla_1671.

Further reactions
Thiosulfate => Sulfate. Thiosulfate + 5 H2O + 8 Ferricytochrome c <=> 2 Sulfate + 8 Ferrocytochrome c + 10 H+ (R10151). Catalysed by sulfur-oxidizing protein SoxY: Mfla_0201, Mfla_2579; sulfur-oxidizing protein SoxZ: Mfla_0202.
Hydrogen sulfide => Sulfur. Hydrogen sulfide + 2 Ferricytochrome c <=> Sulfur + 2 Ferrocytochrome c + 2 H+ (R09499, EC 1.8.2.3). Catalysed by sulfide dehydrogenase [flavocytochrome c] flavoprotein chain: Mfla_2577; cytochrome subunit of sulfide dehydrogenase: Mfla_2578.

Modules complete in this genome
Sulfide oxidation, sulfide => sulfur (M00985)
